One subsystem of Psychrobacter_sp__S18_bc14__testmultiplegenomes_RAST_fbamodel_SEED_model (TheMEMOLab/SalmonMicrobialGenomeAtlas_SMGA), a genome-scale metabolic model of Psychrobacter sp.: 5 reactions and 12 genes.
The model file names no subsystems; reactions are grouped by the subsystem or pathway that their identifiers have in BiGG, VMH, KEGG or MetaCyc, so a group may be only a fragment of its pathway.

- 3 NADH + 5 H+ + Nitrite -> 2 H2O + 3 NAD + NH3 in the cytosol_0. ammonium-hydroxide:NADP+ oxidoreductase (EC 1.6.6.-, 1.7.1.15, 1.7.1.4), encoded by (Psychrobacter_sp._S18_bc14__testmultiplegenomes.RAST.CDS.673 or Psychrobacter_sp._S18_bc14__testmultiplegenomes.RAST.CDS.671 or Psychrobacter_sp._S18_bc14__testmultiplegenomes.RAST.CDS.667 or Psychrobacter_sp._S18_bc14__testmultiplegenomes.RAST.CDS.674 or Psychrobacter_sp._S18_bc14__testmultiplegenomes.RAST.CDS.672) and Psychrobacter_sp._S18_bc14__testmultiplegenomes.RAST.CDS.675 and (Psychrobacter_sp._S18_bc14__testmultiplegenomes.RAST.CDS.666 or Psychrobacter_sp._S18_bc14__testmultiplegenomes.RAST.CDS.665 or Psychrobacter_sp._S18_bc14__testmultiplegenomes.RAST.CDS.3310).
- H+ + H2CO3 <-> H2O + CO2 in the cytosol_0. carbonate hydro lyase carbon dioxide forming (EC 4.2.1.1), encoded by Psychrobacter_sp._S18_bc14__testmultiplegenomes.RAST.CDS.2727 or Psychrobacter_sp._S18_bc14__testmultiplegenomes.RAST.CDS.662.
- 3 NADPH + 5 H+ + Nitrite -> 2 H2O + 3 NADP + NH3 in the cytosol_0. Nitrite reductase NADPH (EC 1.7.1.4), encoded by Psychrobacter_sp._S18_bc14__testmultiplegenomes.RAST.CDS.675 or (Psychrobacter_sp._S18_bc14__testmultiplegenomes.RAST.CDS.667 or Psychrobacter_sp._S18_bc14__testmultiplegenomes.RAST.CDS.671 or Psychrobacter_sp._S18_bc14__testmultiplegenomes.RAST.CDS.672 or Psychrobacter_sp._S18_bc14__testmultiplegenomes.RAST.CDS.674 or Psychrobacter_sp._S18_bc14__testmultiplegenomes.RAST.CDS.673).
- H+ + H2CO3 + Cyanate <-> CO2 + Carbamate in the cytosol_0. Cyanate C-N-lyase (EC 4.2.1.104), encoded by Psychrobacter_sp._S18_bc14__testmultiplegenomes.RAST.CDS.661.
- 2 H+ + Carbamate -> CO2 + NH3 in the cytosol_0. carbamate hydro-lyase (EC 3.5.1.110, 4.2.1.104), encoded by unknown gene.

Genes: Psychrobacter_sp._S18_bc14__testmultiplegenomes.RAST.CDS.673, Psychrobacter_sp._S18_bc14__testmultiplegenomes.RAST.CDS.671, Psychrobacter_sp._S18_bc14__testmultiplegenomes.RAST.CDS.667, Psychrobacter_sp._S18_bc14__testmultiplegenomes.RAST.CDS.674, Psychrobacter_sp._S18_bc14__testmultiplegenomes.RAST.CDS.672, Psychrobacter_sp._S18_bc14__testmultiplegenomes.RAST.CDS.675, Psychrobacter_sp._S18_bc14__testmultiplegenomes.RAST.CDS.666, Psychrobacter_sp._S18_bc14__testmultiplegenomes.RAST.CDS.665, Psychrobacter_sp._S18_bc14__testmultiplegenomes.RAST.CDS.3310, Psychrobacter_sp._S18_bc14__testmultiplegenomes.RAST.CDS.2727, Psychrobacter_sp._S18_bc14__testmultiplegenomes.RAST.CDS.662, Psychrobacter_sp._S18_bc14__testmultiplegenomes.RAST.CDS.661

Subsystem: Nitrogen metabolism